C_symbiosum (DriesClose/Validation-PaRMMoSaHN): fatty acid biosynthesis initiation I
Organism: an organism or community that the file does not name
12 reactions and 10 genes.

- Acetyl-CoA + carboxybiotin -> Malonyl-CoA + BIOT in the cytosol. Acetyl-CoA carbon-dioxide ligase (EC 2.1.3.15), encoded by NOEMGP_14460.
- Malonyl-CoA + ACP -> CoA + Malonyl-acyl-carrierprotein- in the cytosol. Malonyl-CoA:[acyl-carrier-protein] S-malonyltransferase (EC 2.3.1.85, 2.3.1.86), encoded by NOEMGP_04060 or NOEMGP_09950 or NOEMGP_10575 or NOEMGP_11080 or NOEMGP_14430 or NOEMGP_14435.
- H+ + Octanoyl-ACP + Malonyl-acyl-carrierprotein- -> CO2 + 3-oxodecanoyl-acp + ACP in the cytosol. Octanoyl-[acyl-carrier protein]:malonyl-[acyl-carrier-protein] C-acyltransferase (decarboxylating) (EC 2.3.1.179, 2.3.1.41), encoded by NOEMGP_04060 or NOEMGP_04080 or NOEMGP_09950 or NOEMGP_10575 or NOEMGP_11080 or NOEMGP_14415 or NOEMGP_14435 or NOEMGP_14440.
- Acetyl-CoA + ACP <-> CoA + Acetyl-ACP in the cytosol. acetyl-CoA:[acyl-carrier-protein] S-acetyltransferase (EC 2.3.1.180), encoded by NOEMGP_04060 or NOEMGP_04080 or NOEMGP_09950 or NOEMGP_10575 or NOEMGP_11080 or NOEMGP_14415 or NOEMGP_14435.
- H+ + Malonyl-acyl-carrierprotein- + Acetyl-ACP -> CO2 + Acetoacetyl-ACP + ACP in the cytosol. Acyl-[acyl-carrier-protein]:malonyl-[acyl-carrier-protein] C-acyltransferase (decarboxylating) (EC 2.3.1.179, 2.3.1.41), encoded by NOEMGP_04060 or NOEMGP_04080 or NOEMGP_09950 or NOEMGP_10575 or NOEMGP_11080 or NOEMGP_14415 or NOEMGP_14435 or NOEMGP_14440.
- H+ + Myristoyl-ACP + Malonyl-acyl-carrierprotein- -> CO2 + 3-oxohexadecanoyl-acp + ACP in the cytosol. Tetradecanoyl-[acyl-carrier protein]:malonyl-[acyl-carrier-protein] C-acyltransferase (decarboxylating) (EC 2.3.1.179, 2.3.1.41), encoded by NOEMGP_04060 or NOEMGP_04080 or NOEMGP_09950 or NOEMGP_10575 or NOEMGP_11080 or NOEMGP_14415 or NOEMGP_14435 or NOEMGP_14440.
- H+ + Dodecanoyl-ACP + Malonyl-acyl-carrierprotein- -> CO2 + 3-oxotetradecanoyl-acp + ACP in the cytosol. dodecanoyl-[acyl-carrier-protein]:malonyl-[acyl-carrier-protein] C-acyltransferase (decarboxylating) (EC 2.3.1.179, 2.3.1.41), encoded by NOEMGP_04060 or NOEMGP_04080 or NOEMGP_09950 or NOEMGP_10575 or NOEMGP_11080 or NOEMGP_14415 or NOEMGP_14435 or NOEMGP_14440.
- H+ + Butyryl-ACP + Malonyl-acyl-carrierprotein- -> CO2 + 3-Oxohexanoyl-[acp] + ACP in the cytosol. butyryl-[acyl-carrier protein]:malonyl-[acyl-carrier-protein] C-acyltransferase (decarboxylating) (EC 2.3.1.179, 2.3.1.41), encoded by NOEMGP_04060 or NOEMGP_04080 or NOEMGP_09950 or NOEMGP_10575 or NOEMGP_11080 or NOEMGP_14415 or NOEMGP_14435 or NOEMGP_14440.
- H+ + Decanoyl-ACP + Malonyl-acyl-carrierprotein- -> CO2 + 3-oxododecanoyl-acp + ACP in the cytosol. Decanoyl-[acyl-carrier protein]:malonyl-[acyl-carrier-protein] C-acyltransferase (decarboxylating) (EC 2.3.1.179, 2.3.1.41), encoded by NOEMGP_04060 or NOEMGP_04080 or NOEMGP_09950 or NOEMGP_10575 or NOEMGP_11080 or NOEMGP_14415 or NOEMGP_14435 or NOEMGP_14440.
- H+ + Hexanoyl-ACP + Malonyl-acyl-carrierprotein- -> CO2 + 3-oxooctanoyl-acp + ACP in the cytosol. hexanoyl-[acyl-carrier protein]:malonyl-[acyl-carrier-protein] C-acyltransferase (decarboxylating) (EC 2.3.1.179, 2.3.1.41), encoded by NOEMGP_04060 or NOEMGP_04080 or NOEMGP_09950 or NOEMGP_10575 or NOEMGP_11080 or NOEMGP_14415 or NOEMGP_14435 or NOEMGP_14440.
- H+ + Acetyl-CoA + Malonyl-acyl-carrierprotein- -> CO2 + CoA + Acetoacetyl-ACP in the cytosol. beta-ketoacyl-ACP synthase (2) (EC 2.3.1.180), encoded by NOEMGP_04080 or NOEMGP_14415.
- Acetyl-CoA + Carboxybiotin-carboxyl-carrier protein -> Malonyl-CoA + Holo-[carboxylase] in the cytosol. Acetyl-CoA:carbon-dioxide ligase (ADP-forming) (EC 2.1.3.15), encoded by NOEMGP_14460.

Genes: NOEMGP_14460, NOEMGP_04060, NOEMGP_04080, NOEMGP_09950, NOEMGP_10575, NOEMGP_11080, NOEMGP_14415, NOEMGP_14435, NOEMGP_14440, NOEMGP_14430